43771.9 (emmamglass/PATHGENN): Tyrosine metabolism
Organism: Corynebacterium urealyticum
4 reactions and 5 genes.
The model file names no subsystems; reactions are grouped by the subsystem or pathway that their identifiers have in BiGG, VMH, KEGG or MetaCyc, so a group may be only a fragment of its pathway.
The model names genes by KEGG entries, such as mtv:RVBD_0781. These are probably homologs, not this organism's own genes.

1. 3,4-Dihydroxy-L-Phenylalanine:Oxygen 4,5-Oxidoreductase (Recyclizing) (rxn01494_c), EC 1.13.11.-, 1.13.11.29
   L-Dopa + O2 → 4-(L-Alanin-3-yl)-2-hydroxy-cis,cis-muconate 6-semialdehyde + H+  (cytosol)
   Genes: mtv:RVBD_0781

2. 3,4-Dihydroxyphenylglycolaldehyde Reductase (rxn38318_c), EC 1.1.1.1
   3,4-Dihydroxymandelaldehyde + NADH + H+ ⇌ 3,4-Dihydroxyphenylethyleneglycol + NAD  (cytosol)
   Genes: cur:cu1829 or mes:Meso_1317

3. 3-Fumarylpyruvate Fumarylhydrolase (rxn00801_c), EC 3.7.1.-, 3.7.1.20, 3.7.1.5
   3-Fumarylpyruvate + H2O → Pyruvate + H+ + Fumarate  (cytosol)
   Genes: cur:cu1672 or psuu:Psuf_003770

4. 4-Hydroxyphenylpyruvate:oxygen oxidoreductase (decarboxylating) (rxn00033_c), EC 1.2.3.13
   2 p-hydroxyphenylpyruvate + O2 → 2 4-Hydroxyphenylacetate + 2 CO2  (cytosol)

Genes: mtv:RVBD_0781, cur:cu1829, mes:Meso_1317, cur:cu1672, psuu:Psuf_003770